A KEGG organism pathway
Organism: Bacillus velezensis FZB42 (Prokaryotes > Bacteria > Bacilli > Bacillus)
Derived from the reference map by orthology, which does not show that the pathway is active here.

Reactions:
Digalactosylceramide => Galactosylceramide. Digalactosylceramide + H2O <=> Galactosylceramide + D-Galactose (R04019, EC 3.2.1.22). Catalysed by alpha-galactosidase: RBAM_027220.
Glucosylceramide => N-Acylsphingosine. Glucosylceramide + H2O <=> D-Glucose + N-Acylsphingosine (R01498, EC 3.2.1.45). Catalysed by glucosylceramidase: RBAM_019350.
alpha-D-Galactosyl-(1->4)-beta-D-galactosyl-(1->4)-beta-D-glucosyl-(1<->1)-ceramide => Lactosylceramide. alpha-D-Galactosyl-(1->4)-beta-D-galactosyl-(1->4)-beta-D-glucosyl-(1<->1)-ceramide + H2O <=> D-Galactose + Lactosylceramide (R03618, EC 3.2.1.22). Catalysed by alpha-galactosidase: RBAM_027220.
D-Glucosylsphingosine => Sphingosine. D-Glucosylsphingosine + H2O <=> D-Glucose + Sphingosine (R13178, EC 3.2.1.45). Catalysed by glucosylceramidase: RBAM_019350.

Name of this pathway: Sphingolipid metabolism - Bacillus velezensis FZB42
KEGG pathway bay00600
Class: Metabolism > Lipid metabolism
